Anaplerotic Reactions in an organism or community that the file does not name
Subsystem of E. coli iJR904 (bioasp/meneco-pp), a genome-scale metabolic model of an organism or community that the file does not name. It holds 5 reactions.
The model file names no subsystems; reactions are grouped by the subsystem or pathway that their identifiers have in BiGG, VMH, KEGG or MetaCyc, so a group may be only a fragment of its pathway.

reaction | equation | compartment | EC | gene rule | PMID
Malic enzyme (NAD) | mal-L + NAD+ → Pyruvate + CO2 + NADH | cytosol | 1.1.1.38, 1.1.1.39 | - | -
Malic enzyme (NADP) | mal-L + NADP+ → Pyruvate + CO2 + NADPH | cytosol | 1.1.1.40 | - | -
Inorganic diphosphatase | H2O + Diphosphate → H+ + 2 Phosphate | cytosol | 3.6.1.1 | - | -
Phosphoenolpyruvate carboxylase | CO2 + H2O + Phosphoenolpyruvate → H+ + Phosphate + Oxaloacetate | cytosol | 4.1.1.31 | - | -
Phosphoenolpyruvate carboxykinase | ATP C10H12N5O13P3 + Oxaloacetate → CO2 + ADP C10H12N5O10P2 + Phosphoenolpyruvate | cytosol | 4.1.1.49 | - | -